Transport reactions in Homo sapiens (part 20 of 20)
Subsystem of humanGEM (SysBioChalmers/EnzymeConstrained_humanModels), a genome-scale metabolic model of Homo sapiens. It holds 4247 reactions and 635 genes.

4115. Transport of 1-Heptadecanoylglycerophosphocholine, Vescicular
   1-Heptadecanoylglycerophosphocholine [extracellular] => 1-Heptadecanoylglycerophosphocholine [cytosol]
   Evidence: PMID 10856719

4116. Transport of 1-Linoleoylglycerophosphocholine (Delta 9, 12), EC 3.6.3.44, 3.6.3.1
   ATP [cytosol] + H2O [cytosol] + 1-Linoleoylglycerophosphocholine (Delta 9,12) [cytosol] => ADP [cytosol] + H+ [cytosol] + Pi [cytosol] + 1-Linoleoylglycerophosphocholine (Delta 9,12) [extracellular]
   Genes: ABCB4 or ATP8B1 or ATP8B2 or ABCA1 or ATP10A
   Evidence: PMID 9070263, 11355874, 25947375

4117. Transport of 1-Linoleoylglycerophosphocholine (Delta 9, 12), Vescicular, EC 3.6.3.44, 3.6.3.1
   1-Linoleoylglycerophosphocholine (Delta 9,12) [extracellular] => 1-Linoleoylglycerophosphocholine (Delta 9,12) [cytosol]
   Evidence: PMID 10856719

4118. Transport of 1-Myristoylglycerophosphocholine, EC 3.6.3.44, 3.6.3.1
   ATP [cytosol] + H2O [cytosol] + 1-Myristoylglycerophosphocholine [cytosol] => ADP [cytosol] + H+ [cytosol] + Pi [cytosol] + 1-Myristoylglycerophosphocholine [extracellular]
   Genes: ABCB4 or ATP8B1 or ATP8B2 or ABCA1 or ATP10A
   Evidence: PMID 9070263, 11355874, 25947375

4119. Transport of 1-Myristoylglycerophosphocholine, Vescicular
   1-Myristoylglycerophosphocholine [extracellular] => 1-Myristoylglycerophosphocholine [cytosol]
   Evidence: PMID 10856719

4120. Transport of 1-Pentadecanoylglycerophosphocholine, Sn1-Lpc (15:0), EC 3.6.3.44, 3.6.3.1
   ATP [cytosol] + H2O [cytosol] + 1-Pentadecanoylglycerophosphocholine, Sn1-Lpc (15:0) [cytosol] => ADP [cytosol] + H+ [cytosol] + Pi [cytosol] + 1-Pentadecanoylglycerophosphocholine, Sn1-Lpc (15:0) [extracellular]
   Genes: ABCB4 or ATP8B1 or ATP8B2 or ABCA1 or ATP10A
   Evidence: PMID 9070263, 11355874, 25947375

4121. Transport of 1-Pentadecanoylglycerophosphocholine, Sn1-Lpc (15:0), Vescicular
   1-Pentadecanoylglycerophosphocholine, Sn1-Lpc (15:0) [extracellular] => 1-Pentadecanoylglycerophosphocholine, Sn1-Lpc (15:0) [cytosol]
   Evidence: PMID 10856719

4122. Transport of 1-Octadeca-Trienoylglycerophosphocholine, Sn1-Lpc (18:3, Delta 9, 12, 15), EC 3.6.3.44, 3.6.3.1
   ATP [cytosol] + H2O [cytosol] + 1-Octadeca-Trienoylglycerophosphocholine, Sn1-Lpc (18:3, Delta 9, 12, 15) [cytosol] => ADP [cytosol] + H+ [cytosol] + Pi [cytosol] + 1-Octadeca-Trienoylglycerophosphocholine, Sn1-Lpc (18:3, Delta 9, 12, 15) [extracellular]
   Genes: ABCB4 or ATP8B1 or ATP8B2 or ABCA1 or ATP10A
   Evidence: PMID 9070263, 11355874, 25947375

4123. Transport of 1-Octadeca-Trienoylglycerophosphocholine, Sn1-Lpc (18:3, Delta 9, 12, 15), Vescicular
   1-Octadeca-Trienoylglycerophosphocholine, Sn1-Lpc (18:3, Delta 9, 12, 15) [extracellular] => 1-Octadeca-Trienoylglycerophosphocholine, Sn1-Lpc (18:3, Delta 9, 12, 15) [cytosol]
   Evidence: PMID 10856719

4124. Transport of 1-Octadeca-Trienoylglycerophosphocholine, Sn1-Lpc (18:3, Delta 6, 9, 12), EC 3.6.3.44, 3.6.3.1
   ATP [cytosol] + H2O [cytosol] + 1-Octadeca-Trienoylglycerophosphocholine, Sn1-Lpc (18:3, Delta 6, 9, 12) [cytosol] => ADP [cytosol] + H+ [cytosol] + Pi [cytosol] + 1-Octadeca-Trienoylglycerophosphocholine, Sn1-Lpc (18:3, Delta 6, 9, 12) [extracellular]
   Genes: ABCB4 or ATP8B1 or ATP8B2 or ABCA1 or ATP10A
   Evidence: PMID 9070263, 11355874, 25947375

4125. Transport of 1-Octadeca-Trienoylglycerophosphocholine, Sn1-Lpc (18:3, Delta 6, 9, 12), Vescicular
   1-Octadeca-Trienoylglycerophosphocholine, Sn1-Lpc (18:3, Delta 6, 9, 12) [extracellular] => 1-Octadeca-Trienoylglycerophosphocholine, Sn1-Lpc (18:3, Delta 6, 9, 12) [cytosol]
   Evidence: PMID 10856719

4126. Transport of 1-NoNADecanoylglycerophosphocholine, Sn1-Lpc (19:0), EC 3.6.3.44, 3.6.3.1
   ATP [cytosol] + H2O [cytosol] + 1-Nonadecanoylglycerophosphocholine, Sn1-Lpc (19:0) [cytosol] => ADP [cytosol] + H+ [cytosol] + Pi [cytosol] + 1-Nonadecanoylglycerophosphocholine, Sn1-Lpc (19:0) [extracellular]
   Genes: ABCB4 or ATP8B1 or ATP8B2 or ABCA1 or ATP10A
   Evidence: PMID 9070263, 11355874, 25947375

4127. Transport of 1-NoNADecanoylglycerophosphocholine, Sn1-Lpc (19:0), Vescicular, EC 3.6.3.44, 3.6.3.1
   1-Nonadecanoylglycerophosphocholine, Sn1-Lpc (19:0) [extracellular] => 1-Nonadecanoylglycerophosphocholine, Sn1-Lpc (19:0) [cytosol]
   Evidence: PMID 10856719

4128. Transport of 1-Eicosenoylglycerophosphocholine (Delta 11) , Sn1-Lpc (20:1), EC 3.6.3.44, 3.6.3.1
   ATP [cytosol] + H2O [cytosol] + 1-Eicosenoylglycerophosphocholine (Delta 11) ,Sn1-Lpc (20:1) [cytosol] => ADP [cytosol] + H+ [cytosol] + Pi [cytosol] + 1-Eicosenoylglycerophosphocholine (Delta 11) ,Sn1-Lpc (20:1) [extracellular]
   Genes: ABCB4 or ATP8B1 or ATP8B2 or ABCA1 or ATP10A
   Evidence: PMID 9070263, 11355874, 25947375

4129. Transport of 1-Eicosenoylglycerophosphocholine (Delta 11) , Sn1-Lpc (20:1), Vescicular, EC 3.6.3.44, 3.6.3.1
   1-Eicosenoylglycerophosphocholine (Delta 11) ,Sn1-Lpc (20:1) [extracellular] => 1-Eicosenoylglycerophosphocholine (Delta 11) ,Sn1-Lpc (20:1) [cytosol]
   Evidence: PMID 10856719

4130. Transport of 1-Dihomo-Linolenoylglycerophosphocholine (20:3, Delta 8, 11, 14), Lysopc A C20:3, EC 3.6.3.44, 3.6.3.1
   ATP [cytosol] + H2O [cytosol] + 1-Dihomo-Linolenoylglycerophosphocholine (20:3, Delta 8, 11, 14), Lysopc A C20:3 [cytosol] => ADP [cytosol] + H+ [cytosol] + Pi [cytosol] + 1-Dihomo-Linolenoylglycerophosphocholine (20:3, Delta 8, 11, 14), Lysopc A C20:3 [extracellular]
   Genes: ABCB4 or ATP8B1 or ATP8B2 or ABCA1 or ATP10A
   Evidence: PMID 9070263, 11355874, 25947375

4131. Transport of 1-Dihomo-Linolenoylglycerophosphocholine (20:3, Delta 8, 11, 14), Lysopc A C20:3, Vescicular, EC 3.6.3.44, 3.6.3.1
   1-Dihomo-Linolenoylglycerophosphocholine (20:3, Delta 8, 11, 14), Lysopc A C20:3 [extracellular] => 1-Dihomo-Linolenoylglycerophosphocholine (20:3, Delta 8, 11, 14), Lysopc A C20:3 [cytosol]
   Evidence: PMID 10856719

4132. Transport of 1-Eicosatetraenoylglycerophosphocholine (Delta 8, 11, 14, 17), Sn1-Lpc (20:4), EC 3.6.3.44, 3.6.3.1
   ATP [cytosol] + H2O [cytosol] + 1-Eicosatetraenoylglycerophosphocholine (Delta 8, 11, 14, 17), Sn1-Lpc (20:4) [cytosol] => ADP [cytosol] + H+ [cytosol] + Pi [cytosol] + 1-Eicosatetraenoylglycerophosphocholine (Delta 8, 11, 14, 17), Sn1-Lpc (20:4) [extracellular]
   Genes: ABCB4 or ATP8B1 or ATP8B2 or ABCA1 or ATP10A
   Evidence: PMID 9070263, 11355874, 25947375

4133. Transport of 1-Eicosatetraenoylglycerophosphocholine (Delta 8, 11, 14, 17), Sn1-Lpc (20:4), Vescicular, EC 3.6.3.44, 3.6.3.1
   1-Eicosatetraenoylglycerophosphocholine (Delta 8, 11, 14, 17), Sn1-Lpc (20:4) [extracellular] => 1-Eicosatetraenoylglycerophosphocholine (Delta 8, 11, 14, 17), Sn1-Lpc (20:4) [cytosol]
   Evidence: PMID 10856719

4134. Transport of 1-Eicosapentenoylglycerophosphocholine (Delta 5, 8, 11, 14, 17), Sn1-Lpc (20:5), EC 3.6.3.44, 3.6.3.1
   ATP [cytosol] + H2O [cytosol] + 1-Eicosapentenoylglycerophosphocholine (Delta 5, 8, 11, 14, 17), Sn1-Lpc (20:5) [cytosol] => ADP [cytosol] + H+ [cytosol] + Pi [cytosol] + 1-Eicosapentenoylglycerophosphocholine (Delta 5, 8, 11, 14, 17), Sn1-Lpc (20:5) [extracellular]
   Genes: ABCB4 or ATP8B1 or ATP8B2 or ABCA1 or ATP10A
   Evidence: PMID 9070263, 11355874, 25947375

4135. Transport of 1-Eicosapentenoylglycerophosphocholine (Delta 5, 8, 11, 14, 17), Sn1-Lpc (20:5), Vescicular, EC 3.6.3.44, 3.6.3.1
   1-Eicosapentenoylglycerophosphocholine (Delta 5, 8, 11, 14, 17), Sn1-Lpc (20:5) [extracellular] => 1-Eicosapentenoylglycerophosphocholine (Delta 5, 8, 11, 14, 17), Sn1-Lpc (20:5) [cytosol]
   Evidence: PMID 10856719

4136. Transport of 1-Docosatetraenoylglycerophosphocholine (Delta 7, 10, 13, 16), Sn1-Lpc (22:4), EC 3.6.3.44, 3.6.3.1
   ATP [cytosol] + H2O [cytosol] + 1-Docosatetraenoylglycerophosphocholine (Delta 7, 10, 13, 16), Sn1-Lpc (22:4) [cytosol] => ADP [cytosol] + H+ [cytosol] + Pi [cytosol] + 1-Docosatetraenoylglycerophosphocholine (Delta 7, 10, 13, 16), Sn1-Lpc (22:4) [extracellular]
   Genes: ABCB4 or ATP8B1 or ATP8B2 or ABCA1 or ATP10A
   Evidence: PMID 9070263, 11355874, 25947375

4137. Transport of 1-Docosatetraenoylglycerophosphocholine (Delta 7, 10, 13, 16), Sn1-Lpc (22:4), Vescicular, EC 3.6.3.44, 3.6.3.1
   1-Docosatetraenoylglycerophosphocholine (Delta 7, 10, 13, 16), Sn1-Lpc (22:4) [extracellular] => 1-Docosatetraenoylglycerophosphocholine (Delta 7, 10, 13, 16), Sn1-Lpc (22:4) [cytosol]
   Evidence: PMID 10856719

4138. Transport of 1-Docosapentenoylglycerophosphocholine (Delta 7, 10, 13, 16, 19), Sn1-Lpc (22:5)-W3, EC 3.6.3.44, 3.6.3.1
   ATP [cytosol] + H2O [cytosol] + 1-Docosapentenoylglycerophosphocholine (Delta 7, 10, 13, 16, 19), Sn1-Lpc (22:5)-W3 [cytosol] => ADP [cytosol] + H+ [cytosol] + Pi [cytosol] + 1-Docosapentenoylglycerophosphocholine (Delta 7, 10, 13, 16, 19), Sn1-Lpc (22:5)-W3 [extracellular]
   Genes: ABCB4 or ATP8B1 or ATP8B2 or ABCA1 or ATP10A
   Evidence: PMID 9070263, 11355874, 25947375

4139. Transport of 1-Docosapentenoylglycerophosphocholine (Delta 7, 10, 13, 16, 19), Sn1-Lpc (22:5)-W3, Vescicular, EC 3.6.3.44, 3.6.3.1
   1-Docosapentenoylglycerophosphocholine (Delta 7, 10, 13, 16, 19), Sn1-Lpc (22:5)-W3 [extracellular] => 1-Docosapentenoylglycerophosphocholine (Delta 7, 10, 13, 16, 19), Sn1-Lpc (22:5)-W3 [cytosol]
   Evidence: PMID 10856719

4140. Transport of 1-Docosapentenoylglycerophosphocholine (Delta 4, 7, 10, 13, 16), Sn1-Lpc (22:5)-W6, EC 3.6.3.44, 3.6.3.1
   ATP [cytosol] + H2O [cytosol] + 1-Docosapentenoylglycerophosphocholine (Delta 4, 7, 10, 13, 16), Sn1-Lpc (22:5)-W6 [cytosol] => ADP [cytosol] + H+ [cytosol] + Pi [cytosol] + 1-Docosapentenoylglycerophosphocholine (Delta 4, 7, 10, 13, 16), Sn1-Lpc (22:5)-W6 [extracellular]
   Genes: ABCB4 or ATP8B1 or ATP8B2 or ABCA1 or ATP10A
   Evidence: PMID 9070263, 11355874, 25947375

4141. Transport of 1-Docosapentenoylglycerophosphocholine (Delta 4, 7, 10, 13, 16), Sn1-Lpc (22:5)-W6, Vescicular, EC 3.6.3.44, 3.6.3.1
   1-Docosapentenoylglycerophosphocholine (Delta 4, 7, 10, 13, 16), Sn1-Lpc (22:5)-W6 [extracellular] => 1-Docosapentenoylglycerophosphocholine (Delta 4, 7, 10, 13, 16), Sn1-Lpc (22:5)-W6 [cytosol]
   Evidence: PMID 10856719

4142. Transport of 1-Lignocericylglycerophosphocholine (24:0), Lysopc A C24, EC 3.6.3.44, 3.6.3.1
   ATP [cytosol] + H2O [cytosol] + 1-Lignocericylglycerophosphocholine (24:0), Lysopc A C24 [cytosol] => ADP [cytosol] + H+ [cytosol] + Pi [cytosol] + 1-Lignocericylglycerophosphocholine (24:0), Lysopc A C24 [extracellular]
   Genes: ABCB4 or ATP8B1 or ATP8B2 or ABCA1 or ATP10A
   Evidence: PMID 9070263, 11355874, 25947375

4143. Transport of 1-Lignocericylglycerophosphocholine (24:0), Lysopc A C24, Vescicular, EC 3.6.3.44, 3.6.3.1
   1-Lignocericylglycerophosphocholine (24:0), Lysopc A C24 [extracellular] => 1-Lignocericylglycerophosphocholine (24:0), Lysopc A C24 [cytosol]
   Evidence: PMID 10856719

4144. Transport of 1-Oleoylglycerophosphocholine (Delta 9), EC 3.6.3.44, 3.6.3.1
   ATP [cytosol] + H2O [cytosol] + 1-Oleoylglycerophosphocholine (Delta 9) [cytosol] => ADP [cytosol] + H+ [cytosol] + Pi [cytosol] + 1-Oleoylglycerophosphocholine (Delta 9) [extracellular]
   Genes: ABCB4 or ATP8B1 or ATP8B2 or ABCA1 or ATP10A
   Evidence: PMID 9070263, 11355874, 25947375

4145. Transport of 1-Oleoylglycerophosphocholine (Delta 9), Vescicular, EC 3.6.3.44, 3.6.3.1
   1-Oleoylglycerophosphocholine (Delta 9) [extracellular] => 1-Oleoylglycerophosphocholine (Delta 9) [cytosol]
   Evidence: PMID 10856719

4146. Transport of 1-Palmitoleoylglycerophosphocholine (Delta 9), EC 3.6.3.44, 3.6.3.1
   ATP [cytosol] + H2O [cytosol] + 1-Palmitoleoylglycerophosphocholine (Delta 9) [cytosol] => ADP [cytosol] + H+ [cytosol] + Pi [cytosol] + 1-Palmitoleoylglycerophosphocholine (Delta 9) [extracellular]
   Genes: ABCB4 or ATP8B1 or ATP8B2 or ABCA1 or ATP10A
   Evidence: PMID 9070263, 11355874, 25947375

4147. Transport of 1-Palmitoleoylglycerophosphocholine (Delta 9), Vescicular, EC 3.6.3.44, 3.6.3.1
   1-Palmitoleoylglycerophosphocholine (Delta 9) [extracellular] => 1-Palmitoleoylglycerophosphocholine (Delta 9) [cytosol]
   Evidence: PMID 10856719

4148. Transport of 1-Stearoylglycerophosphocholine, EC 3.6.3.44, 3.6.3.1
   ATP [cytosol] + H2O [cytosol] + 1-Stearoylglycerophosphocholine [cytosol] => ADP [cytosol] + H+ [cytosol] + Pi [cytosol] + 1-Stearoylglycerophosphocholine [extracellular]
   Genes: ABCB4 or ATP8B1 or ATP8B2 or ABCA1 or ATP10A
   Evidence: PMID 9070263, 11355874, 25947375

4149. Transport of 1-Stearoylglycerophosphocholine, Vescicular, EC 3.6.3.44, 3.6.3.1
   1-Stearoylglycerophosphocholine [extracellular] => 1-Stearoylglycerophosphocholine [cytosol]
   Evidence: PMID 10856719

4150. Transport of 1-Didecanoylglycerophosphoethanolamine (C12:0 Pe), EC 3.6.3.1
   ATP [cytosol] + H2O [cytosol] + 1-Didecanoylglycerophosphoethanolamine (C12:0 Pe) [cytosol] => ADP [cytosol] + H+ [cytosol] + Pi [cytosol] + 1-Didecanoylglycerophosphoethanolamine (C12:0 Pe) [extracellular]
   Genes: ATP11A or ATP11C
   Evidence: PMID 25947375

4151. Transport of 1-Didecanoylglycerophosphoethanolamine (C12:0 Pe), Vescicular, EC 3.6.3.44, 3.6.3.1
   1-Didecanoylglycerophosphoethanolamine (C12:0 Pe) [extracellular] => 1-Didecanoylglycerophosphoethanolamine (C12:0 Pe) [cytosol]
   Evidence: PMID 10856719

4152. Transport of 1-Tridecanoylglycerophosphoethanolamine (C13:0 Pe), EC 3.6.3.1
   ATP [cytosol] + H2O [cytosol] + 1-Tridecanoylglycerophosphoethanolamine (C13:0 Pe) [cytosol] => ADP [cytosol] + H+ [cytosol] + Pi [cytosol] + 1-Tridecanoylglycerophosphoethanolamine (C13:0 Pe) [extracellular]
   Genes: ATP11A or ATP11C
   Evidence: PMID 25947375

4153. Transport of 1-Tridecanoylglycerophosphoethanolamine (C13:0 Pe), Vescicular, EC 3.6.3.44, 3.6.3.1
   1-Tridecanoylglycerophosphoethanolamine (C13:0 Pe) [extracellular] => 1-Tridecanoylglycerophosphoethanolamine (C13:0 Pe) [cytosol]
   Evidence: PMID 10856719

4154. Transport of 1-Myristoylglycerophosphoethanolamine (C14:0 Pe), EC 3.6.3.1
   ATP [cytosol] + H2O [cytosol] + 1-Myristoylglycerophosphoethanolamine (C14:0 Pe) [cytosol] => ADP [cytosol] + H+ [cytosol] + Pi [cytosol] + 1-Myristoylglycerophosphoethanolamine (C14:0 Pe) [extracellular]
   Genes: ATP11A or ATP11C
   Evidence: PMID 25947375

4155. Transport of 1-Myristoylglycerophosphoethanolamine (C14:0 Pe), Vescicular, EC 3.6.3.44, 3.6.3.1
   1-Myristoylglycerophosphoethanolamine (C14:0 Pe) [extracellular] => 1-Myristoylglycerophosphoethanolamine (C14:0 Pe) [cytosol]
   Evidence: PMID 10856719

4156. Transport of 1-Pentadecanoylglycerophosphoethanolamine (C15:0 Pe), EC 3.6.3.1
   ATP [cytosol] + H2O [cytosol] + 1-Pentadecanoylglycerophosphoethanolamine (C15:0 Pe) [cytosol] => ADP [cytosol] + H+ [cytosol] + Pi [cytosol] + 1-Pentadecanoylglycerophosphoethanolamine (C15:0 Pe) [extracellular]
   Genes: ATP11A or ATP11C
   Evidence: PMID 25947375

4157. Transport of 1-Pentadecanoylglycerophosphoethanolamine (C15:0 Pe), Vescicular, EC 3.6.3.44, 3.6.3.1
   1-Pentadecanoylglycerophosphoethanolamine (C15:0 Pe) [extracellular] => 1-Pentadecanoylglycerophosphoethanolamine (C15:0 Pe) [cytosol]
   Evidence: PMID 10856719

4158. Transport of 1-Hexadecenoylglycerophosphoethanolamine (C16:1 Pe, Delta 9), EC 3.6.3.1
   ATP [cytosol] + H2O [cytosol] + 1-Hexadecenoylglycerophosphoethanolamine (C16:1 Pe, Delta 9) [cytosol] => ADP [cytosol] + H+ [cytosol] + Pi [cytosol] + 1-Hexadecenoylglycerophosphoethanolamine (C16:1 Pe, Delta 9) [extracellular]
   Genes: ATP11A or ATP11C
   Evidence: PMID 25947375

4159. Transport of 1-Hexadecenoylglycerophosphoethanolamine (C16:1 Pe, Delta 9), Vescicular, EC 3.6.3.44, 3.6.3.1
   1-Hexadecenoylglycerophosphoethanolamine (C16:1 Pe, Delta 9) [extracellular] => 1-Hexadecenoylglycerophosphoethanolamine (C16:1 Pe, Delta 9) [cytosol]
   Evidence: PMID 10856719

4160. Transport of 1-Heptadecanoylglycerophosphoethanolamine (C17:0 Pe), EC 3.6.3.1
   ATP [cytosol] + H2O [cytosol] + 1-Heptadecanoylglycerophosphoethanolamine (C17:0 Pe) [cytosol] => ADP [cytosol] + H+ [cytosol] + Pi [cytosol] + 1-Heptadecanoylglycerophosphoethanolamine (C17:0 Pe) [extracellular]
   Genes: ATP11A or ATP11C
   Evidence: PMID 25947375

4161. Transport of 1-Heptadecanoylglycerophosphoethanolamine (C17:0 Pe), Vescicular, EC 3.6.3.44, 3.6.3.1
   1-Heptadecanoylglycerophosphoethanolamine (C17:0 Pe) [extracellular] => 1-Heptadecanoylglycerophosphoethanolamine (C17:0 Pe) [cytosol]
   Evidence: PMID 10856719

4162. 1-Eicosatrienoylglycerophosphoethanolamine (Delta 11, 14, 17), Lpe (20:3), EC 3.6.3.1
   ATP [cytosol] + H2O [cytosol] + 1-Eicosatrienoylglycerophosphoethanolamine (Delta 11, 14, 17), Lpe (20:3) [cytosol] => ADP [cytosol] + H+ [cytosol] + Pi [cytosol] + 1-Eicosatrienoylglycerophosphoethanolamine (Delta 11, 14, 17), Lpe (20:3) [extracellular]
   Genes: ATP11A or ATP11C
   Evidence: PMID 25947375

4163. 1-Eicosatrienoylglycerophosphoethanolamine (Delta 11, 14, 17), Lpe (20:3), Vescicular, EC 3.6.3.44, 3.6.3.1
   1-Eicosatrienoylglycerophosphoethanolamine (Delta 11, 14, 17), Lpe (20:3) [extracellular] => 1-Eicosatrienoylglycerophosphoethanolamine (Delta 11, 14, 17), Lpe (20:3) [cytosol]
   Evidence: PMID 10856719

4164. Transport of 1-Docosahexenoylglyceroethanolamine (Delta 4, 7, 10, 13, 16, 19), Lpe (22:6), EC 3.6.3.1
   ATP [cytosol] + H2O [cytosol] + 1-Docosahexenoylglyceroethanolamine (Delta 4, 7, 10, 13, 16, 19), Lpe (22:6) [cytosol] => ADP [cytosol] + H+ [cytosol] + Pi [cytosol] + 1-Docosahexenoylglyceroethanolamine (Delta 4, 7, 10, 13, 16, 19), Lpe (22:6) [extracellular]
   Genes: ATP11A or ATP11C
   Evidence: PMID 25947375

4165. Transport of 1-Docosahexenoylglyceroethanolamine (Delta 4, 7, 10, 13, 16, 19), Lpe (22:6), Vescicular, EC 3.6.3.44, 3.6.3.1
   1-Docosahexenoylglyceroethanolamine (Delta 4, 7, 10, 13, 16, 19), Lpe (22:6) [extracellular] => 1-Docosahexenoylglyceroethanolamine (Delta 4, 7, 10, 13, 16, 19), Lpe (22:6) [cytosol]
   Evidence: PMID 10856719

4166. Transport of 2-Linoleoylglycerophosphoethanolamine, EC 3.6.3.1
   ATP [cytosol] + H2O [cytosol] + 2-Linoleoylglycerophosphoethanolamine [cytosol] => ADP [cytosol] + H+ [cytosol] + Pi [cytosol] + 2-Linoleoylglycerophosphoethanolamine [extracellular]
   Genes: ATP11A or ATP11C
   Evidence: PMID 25947375

4167. Transport of 2-Linoleoylglycerophosphoethanolamine, Vescicular, EC 3.6.3.44, 3.6.3.1
   2-Linoleoylglycerophosphoethanolamine [extracellular] => 2-Linoleoylglycerophosphoethanolamine [cytosol]
   Evidence: PMID 10856719

4168. Transport of 1-Arachidonoyl-Sn-Glycero-3-Phosphoethanolamine, EC 3.6.3.1
   ATP [cytosol] + H2O [cytosol] + 1-Arachidonoyl-Sn-Glycero-3-Phosphoethanolamine [cytosol] => ADP [cytosol] + H+ [cytosol] + Pi [cytosol] + 1-Arachidonoyl-Sn-Glycero-3-Phosphoethanolamine [extracellular]
   Genes: ATP11A or ATP11C
   Evidence: PMID 25947375

4169. Transport of 1-Arachidonoyl-Sn-Glycero-3-Phosphoethanolamine, Vescicular, EC 3.6.3.44, 3.6.3.1
   1-Arachidonoyl-Sn-Glycero-3-Phosphoethanolamine [extracellular] => 1-Arachidonoyl-Sn-Glycero-3-Phosphoethanolamine [cytosol]
   Evidence: PMID 10856719

4170. Transport of 1-Dihomo-Linolenoylglycerophosphoethanolamine (20:3, Delta 8, 11, 14), EC 3.6.3.1
   ATP [cytosol] + H2O [cytosol] + 1-Dihomo-Linolenoylglycerophosphoethanolamine (20:3, Delta 8, 11, 14) [cytosol] => ADP [cytosol] + H+ [cytosol] + Pi [cytosol] + 1-Dihomo-Linolenoylglycerophosphoethanolamine (20:3, Delta 8, 11, 14) [extracellular]
   Genes: ATP11A or ATP11C
   Evidence: PMID 25947375

4171. Transport of 1-Dihomo-Linolenoylglycerophosphoethanolamine (20:3, Delta 8, 11, 14), Vescicular, EC 3.6.3.44, 3.6.3.1
   1-Dihomo-Linolenoylglycerophosphoethanolamine (20:3, Delta 8, 11, 14) [extracellular] => 1-Dihomo-Linolenoylglycerophosphoethanolamine (20:3, Delta 8, 11, 14) [cytosol]
   Evidence: PMID 10856719

4172. Transport of 1-Linoleoylglycerophosphoethanolamine (Delta 9, 12), EC 3.6.3.1
   ATP [cytosol] + H2O [cytosol] + 1-Linoleoylglycerophosphoethanolamine (Delta 9,12) [cytosol] => ADP [cytosol] + H+ [cytosol] + Pi [cytosol] + 1-Linoleoylglycerophosphoethanolamine (Delta 9,12) [extracellular]
   Genes: ATP11A or ATP11C
   Evidence: PMID 25947375

4173. Transport of 1-Linoleoylglycerophosphoethanolamine (Delta 9, 12), Vescicular, EC 3.6.3.44, 3.6.3.1
   1-Linoleoylglycerophosphoethanolamine (Delta 9,12) [extracellular] => 1-Linoleoylglycerophosphoethanolamine (Delta 9,12) [cytosol]
   Evidence: PMID 10856719

4174. Transport of 1-Palmitoylglycerophosphoethanolamine, EC 3.6.3.1
   ATP [cytosol] + H2O [cytosol] + 1-Palmitoylglycerophosphoethanolamine [cytosol] => ADP [cytosol] + H+ [cytosol] + Pi [cytosol] + 1-Palmitoylglycerophosphoethanolamine [extracellular]
   Genes: ATP11A or ATP11C
   Evidence: PMID 25947375

4175. Transport of 1-Palmitoylglycerophosphoethanolamine, Vescicular, EC 3.6.3.1
   1-Palmitoylglycerophosphoethanolamine [extracellular] => 1-Palmitoylglycerophosphoethanolamine [cytosol]
   Evidence: PMID 10856719

4176. Transport of 1-Oleoylglycerophosphoethanolamine (Delta 9), EC 3.6.3.1
   ATP [cytosol] + H2O [cytosol] + 1-Oleoylglycerophosphoethanolamine (Delta 9) [cytosol] => ADP [cytosol] + H+ [cytosol] + Pi [cytosol] + 1-Oleoylglycerophosphoethanolamine (Delta 9) [extracellular]
   Genes: ATP11A or ATP11C
   Evidence: PMID 25947375

4177. Transport of 1-Oleoylglycerophosphoethanolamine (Delta 9), Vescicular, EC 3.6.3.1
   1-Oleoylglycerophosphoethanolamine (Delta 9) [extracellular] => 1-Oleoylglycerophosphoethanolamine (Delta 9) [cytosol]
   Evidence: PMID 10856719

4178. Transport of 1-Palmitoylglycerophosphocholine, EC 3.6.3.44, 3.6.3.1
   ATP [cytosol] + H2O [cytosol] + 1-Palmitoylglycerophosphocholine [cytosol] => ADP [cytosol] + H+ [cytosol] + Pi [cytosol] + 1-Palmitoylglycerophosphocholine [extracellular]
   Genes: ABCB4 or ATP8B1 or ATP8B2 or ABCA1 or ATP10A
   Evidence: PMID 9070263, 11355874, 25947375

4179. Transport of 1-Palmitoylglycerophosphocholine, Vescicular, EC 3.6.3.44, 3.6.3.1
   1-Palmitoylglycerophosphocholine [extracellular] => 1-Palmitoylglycerophosphocholine [cytosol]
   Evidence: PMID 10856719

4180. Transport of 1-Stearoylglycerophosphoethanolamine, EC 3.6.3.1
   ATP [cytosol] + H2O [cytosol] + 1-Stearoylglycerophosphoethanolamine [cytosol] => ADP [cytosol] + H+ [cytosol] + Pi [cytosol] + 1-Stearoylglycerophosphoethanolamine [extracellular]
   Genes: ATP11A or ATP11C
   Evidence: PMID 25947375

4181. Transport of 1-Stearoylglycerophosphoethanolamine, Vescicular, EC 3.6.3.1
   1-Stearoylglycerophosphoethanolamine [extracellular] => 1-Stearoylglycerophosphoethanolamine [cytosol]
   Evidence: PMID 10856719

4182. Transport of Sphingomyelin (D18:0/24:1)
   Sm (D18:0/24:1), Sphingomyelin [cytosol] => Sm (D18:0/24:1), Sphingomyelin [extracellular]

4183. Transport of Sphingomyelin (D18:0/24:1) Vescicular Transport, EC 3.6.3.1
   Sm (D18:0/24:1), Sphingomyelin [extracellular] => Sm (D18:0/24:1), Sphingomyelin [cytosol]
   Evidence: PMID 11581500, 10856719

4184. Transport of Sphingomyelin (D18:0/24:1), Active Transport, EC 3.6.3.44
   ATP [cytosol] + H2O [cytosol] + Sm (D18:0/24:1), Sphingomyelin [cytosol] => ADP [cytosol] + H+ [cytosol] + Pi [cytosol] + Sm (D18:0/24:1), Sphingomyelin [extracellular]
   Genes: ABCB1 or ABCC1 or ENSG00000278183

4185. Transport of Sphingomyelin (D18:1/14:0)
   Sm (D18:1/14:0), Sphingomyelin [cytosol] => Sm (D18:1/14:0), Sphingomyelin [extracellular]

4186. Transport of Sphingomyelin (D18:1/14:0), Vescicular Transport, EC 3.6.3.1
   Sm (D18:1/14:0), Sphingomyelin [extracellular] => Sm (D18:1/14:0), Sphingomyelin [cytosol]
   Evidence: PMID 11581500, 10856719

4187. Transport of Sphingomyelin (D18:1/14:0), Active Transport, EC 3.6.3.44
   ATP [cytosol] + H2O [cytosol] + Sm (D18:1/14:0), Sphingomyelin [cytosol] => ADP [cytosol] + H+ [cytosol] + Pi [cytosol] + Sm (D18:1/14:0), Sphingomyelin [extracellular]
   Genes: ABCB1 or ABCC1 or ENSG00000278183

4188. Transport of Sphingomyelin (D18:1/15:0)
   Sm (D18:1/15:0), Sphingomyelin [cytosol] => Sm (D18:1/15:0), Sphingomyelin [extracellular]

4189. Transport of Sphingomyelin (D18:1/15:0), Vescicular Transport, EC 3.6.3.1
   Sm (D18:1/15:0), Sphingomyelin [extracellular] => Sm (D18:1/15:0), Sphingomyelin [cytosol]
   Evidence: PMID 11581500, 10856719

4190. Transport of Sphingomyelin (D18:1/15:0), Active Transport, EC 3.6.3.44
   ATP [cytosol] + H2O [cytosol] + Sm (D18:1/15:0), Sphingomyelin [cytosol] => ADP [cytosol] + H+ [cytosol] + Pi [cytosol] + Sm (D18:1/15:0), Sphingomyelin [extracellular]
   Genes: ABCB1 or ABCC1 or ENSG00000278183

4191. Transport of Sphingomyelin (D18:1/16:0)
   Sm (D18:1/16:0), Sphingomyelin [cytosol] => Sm (D18:1/16:0), Sphingomyelin [extracellular]

4192. Transport of Sphingomyelin (D18:1/16:0), Vescicular Transport, EC 3.6.3.1
   Sm (D18:1/16:0), Sphingomyelin [extracellular] => Sm (D18:1/16:0), Sphingomyelin [cytosol]
   Evidence: PMID 11581500, 10856719

4193. Transport of Sphingomyelin (D18:1/16:0), Active Transport, EC 3.6.3.44
   ATP [cytosol] + H2O [cytosol] + Sm (D18:1/16:0), Sphingomyelin [cytosol] => ADP [cytosol] + H+ [cytosol] + Pi [cytosol] + Sm (D18:1/16:0), Sphingomyelin [extracellular]
   Genes: ABCB1 or ABCC1 or ENSG00000278183

4194. Transport of Sphingomyelin (D18:1/16:1)
   Sm (D18:1/16:1), Sphingomyelin [cytosol] => Sm (D18:1/16:1), Sphingomyelin [extracellular]

4195. Transport of Sphingomyelin (D18:1/16:1), Vescicular Transport, EC 3.6.3.1
   Sm (D18:1/16:1), Sphingomyelin [extracellular] => Sm (D18:1/16:1), Sphingomyelin [cytosol]
   Evidence: PMID 11581500, 10856719

4196. Transport of Sphingomyelin (D18:1/16:1), Active Transport, EC 3.6.3.44
   ATP [cytosol] + H2O [cytosol] + Sm (D18:1/16:1), Sphingomyelin [cytosol] => ADP [cytosol] + H+ [cytosol] + Pi [cytosol] + Sm (D18:1/16:1), Sphingomyelin [extracellular]
   Genes: ABCB1 or ABCC1 or ENSG00000278183

4197. Transport of Sphingomyelin (D18:1/17:0), EC 2.3.1.13
   Sm (D18:1/17:0), Sphingomyelin [cytosol] => Sm (D18:1/17:0), Sphingomyelin [extracellular]

4198. Transport of Sphingomyelin (D18:1/17:0), Vescicular, EC 3.6.3.1
   Sm (D18:1/17:0), Sphingomyelin [extracellular] => Sm (D18:1/17:0), Sphingomyelin [cytosol]
   Evidence: PMID 11581500, 10856719

4199. Transport of Sphingomyelin (D18:1/17:0), Active, EC 3.6.3.44
   ATP [cytosol] + H2O [cytosol] + Sm (D18:1/17:0), Sphingomyelin [cytosol] => ADP [cytosol] + H+ [cytosol] + Pi [cytosol] + Sm (D18:1/17:0), Sphingomyelin [extracellular]
   Genes: ABCB1 or ABCC1 or ENSG00000278183

4200. Transport of Sphingomyelin (D18:1/18:0)
   Sm (D18:1/18:0), Sphingomyelin [cytosol] => Sm (D18:1/18:0), Sphingomyelin [extracellular]

4201. Transport of Sphingomyelin (D18:1/18:0), Vescicular
   Sm (D18:1/18:0), Sphingomyelin [extracellular] => Sm (D18:1/18:0), Sphingomyelin [cytosol]
   Evidence: PMID 11581500, 10856719

4202. Transport of Sphingomyelin (D18:1/18:0), Active, EC 3.6.3.44
   ATP [cytosol] + H2O [cytosol] + Sm (D18:1/18:0), Sphingomyelin [cytosol] => ADP [cytosol] + H+ [cytosol] + Pi [cytosol] + Sm (D18:1/18:0), Sphingomyelin [extracellular]
   Genes: ABCB1 or ABCC1 or ENSG00000278183

4203. Transport of Sphingomyelin (D18:1/18:1)
   Sm (D18:1/18:1), Sphingomyelin [cytosol] => Sm (D18:1/18:1), Sphingomyelin [extracellular]

4204. Transport of Sphingomyelin (D18:1/18:1), Vescicular
   Sm (D18:1/18:1), Sphingomyelin [extracellular] => Sm (D18:1/18:1), Sphingomyelin [cytosol]
   Evidence: PMID 11581500, 10856719

4205. Transport of Sphingomyelin (D18:1/18:1), Active, EC 3.6.3.44
   ATP [cytosol] + H2O [cytosol] + Sm (D18:1/18:1), Sphingomyelin [cytosol] => ADP [cytosol] + H+ [cytosol] + Pi [cytosol] + Sm (D18:1/18:1), Sphingomyelin [extracellular]
   Genes: ABCB1 or ABCC1 or ENSG00000278183

4206. Transport of Sphingomyelin (D18:1/20:0)
   Sm (D18:1/20:0), Sphingomyelin [cytosol] => Sm (D18:1/20:0), Sphingomyelin [extracellular]

4207. Transport of Sphingomyelin (D18:1/20:0), Vescicular
   Sm (D18:1/20:0), Sphingomyelin [extracellular] => Sm (D18:1/20:0), Sphingomyelin [cytosol]
   Evidence: PMID 11581500, 10856719

4208. Transport of Sphingomyelin (D18:1/20:0), Active, EC 3.6.3.44
   ATP [cytosol] + H2O [cytosol] + Sm (D18:1/20:0), Sphingomyelin [cytosol] => ADP [cytosol] + H+ [cytosol] + Pi [cytosol] + Sm (D18:1/20:0), Sphingomyelin [extracellular]
   Genes: ABCB1 or ABCC1 or ENSG00000278183

4209. Transport of Sphingomyelin (D18:1/20:1)
   Sm (D18:1/20:1), Sphingomyelin [cytosol] => Sm (D18:1/20:1), Sphingomyelin [extracellular]

4210. Transport of Sphingomyelin (D18:1/20:1), Vescicular
   Sm (D18:1/20:1), Sphingomyelin [extracellular] => Sm (D18:1/20:1), Sphingomyelin [cytosol]
   Evidence: PMID 11581500, 10856719

4211. Transport of Sphingomyelin (D18:1/20:1), Active, EC 3.6.3.44
   ATP [cytosol] + H2O [cytosol] + Sm (D18:1/20:1), Sphingomyelin [cytosol] => ADP [cytosol] + H+ [cytosol] + Pi [cytosol] + Sm (D18:1/20:1), Sphingomyelin [extracellular]
   Genes: ABCB1 or ABCC1 or ENSG00000278183

4212. Transport of Sphingomyelin (D18:1/21:0)
   Sm (D18:1/21:0), Sphingomyelin [cytosol] => Sm (D18:1/21:0), Sphingomyelin [extracellular]

4213. Transport of Sphingomyelin (D18:1/21:0), Vescicular
   Sm (D18:1/21:0), Sphingomyelin [extracellular] => Sm (D18:1/21:0), Sphingomyelin [cytosol]
   Evidence: PMID 11581500, 10856719

4214. Transport of Sphingomyelin (D18:1/21:0), Active, EC 3.6.3.44
   ATP [cytosol] + H2O [cytosol] + Sm (D18:1/21:0), Sphingomyelin [cytosol] => ADP [cytosol] + H+ [cytosol] + Pi [cytosol] + Sm (D18:1/21:0), Sphingomyelin [extracellular]
   Genes: ABCB1 or ABCC1 or ENSG00000278183

4215. Transport of Sphingomyelin (D18:1/22:0)
   Sm (D18:1/22:0), Sphingomyelin [cytosol] => Sm (D18:1/22:0), Sphingomyelin [extracellular]

4216. Transport of Sphingomyelin (D18:1/22:0), Vescicular Transport
   Sm (D18:1/22:0), Sphingomyelin [extracellular] => Sm (D18:1/22:0), Sphingomyelin [cytosol]
   Evidence: PMID 11581500, 10856719

4217. Transport of Sphingomyelin (D18:1/22:0), Active Transport, EC 3.6.3.44
   ATP [cytosol] + H2O [cytosol] + Sm (D18:1/22:0), Sphingomyelin [cytosol] => ADP [cytosol] + H+ [cytosol] + Pi [cytosol] + Sm (D18:1/22:0), Sphingomyelin [extracellular]
   Genes: ABCB1 or ABCC1 or ENSG00000278183

4218. Transport of Sphingomyelin (D18:1/22:1), EC 2.3.1.13
   Sm (D18:1/22:1), Sphingomyelin [cytosol] => Sm (D18:1/22:1), Sphingomyelin [extracellular]

4219. Transport of Sphingomyelin (D18:1/22:1), Vescicular
   Sm (D18:1/22:1), Sphingomyelin [extracellular] => Sm (D18:1/22:1), Sphingomyelin [cytosol]
   Evidence: PMID 11581500, 10856719

4220. Transport of Sphingomyelin (D18:1/22:1), Active, EC 3.6.3.44
   ATP [cytosol] + H2O [cytosol] + Sm (D18:1/22:1), Sphingomyelin [cytosol] => ADP [cytosol] + H+ [cytosol] + Pi [cytosol] + Sm (D18:1/22:1), Sphingomyelin [extracellular]
   Genes: ABCB1 or ABCC1 or ENSG00000278183

4221. Transport of Sphingomyelin (D18:1/23:0)
   Sm (D18:1/23:0), Sphingomyelin [cytosol] => Sm (D18:1/23:0), Sphingomyelin [extracellular]

4222. Transport of Sphingomyelin (D18:1/23:0), Vescicular
   Sm (D18:1/23:0), Sphingomyelin [extracellular] => Sm (D18:1/23:0), Sphingomyelin [cytosol]
   Evidence: PMID 11581500, 10856719

4223. Transport of Sphingomyelin (D18:1/23:0), Active, EC 3.6.3.44
   ATP [cytosol] + H2O [cytosol] + Sm (D18:1/23:0), Sphingomyelin [cytosol] => ADP [cytosol] + H+ [cytosol] + Pi [cytosol] + Sm (D18:1/23:0), Sphingomyelin [extracellular]
   Genes: ABCB1 or ABCC1 or ENSG00000278183

4224. Transport of Sphingomyelin (D18:0/24:0)
   Sm (D18:0/24:0), Sphingomyelin [cytosol] => Sm (D18:0/24:0), Sphingomyelin [extracellular]

4225. Transport of Sphingomyelin (D18:0/24:0), Vescicular Transport
   Sm (D18:0/24:0), Sphingomyelin [extracellular] => Sm (D18:0/24:0), Sphingomyelin [cytosol]
   Evidence: PMID 11581500, 10856719

4226. Transport of Sphingomyelin (D18:0/24:0), Active Transport, EC 3.6.3.44
   ATP [cytosol] + H2O [cytosol] + Sm (D18:0/24:0), Sphingomyelin [cytosol] => ADP [cytosol] + H+ [cytosol] + Pi [cytosol] + Sm (D18:0/24:0), Sphingomyelin [extracellular]
   Genes: ABCB1 or ABCC1 or ENSG00000278183

4227. Transport of Sphingomyelin (D18:0/25:0)
   Sm (D18:0/25:0), Sphingomyelin [cytosol] => Sm (D18:0/25:0), Sphingomyelin [extracellular]

4228. Transport of Sphingomyelin (D18:0/25:0), Vescicular Transport
   Sm (D18:0/25:0), Sphingomyelin [extracellular] => Sm (D18:0/25:0), Sphingomyelin [cytosol]
   Evidence: PMID 11581500, 10856719

4229. Transport of Sphingomyelin (D18:0/25:0), Active Transport, EC 3.6.3.44
   ATP [cytosol] + H2O [cytosol] + Sm (D18:0/25:0), Sphingomyelin [cytosol] => ADP [cytosol] + H+ [cytosol] + Pi [cytosol] + Sm (D18:0/25:0), Sphingomyelin [extracellular]
   Genes: ABCB1 or ABCC1 or ENSG00000278183

4230. Transport of 2-Hydroxy-Isocaproate, Extracellular, Uptake, EC 3.6.3.44
   2-Hydroxy-Isocaproate [extracellular] => 2-Hydroxy-Isocaproate [cytosol]

4231. Transport of 2-Hydroxy-Isocaproate, Extracellular, Secretion
   2-Hydroxy-Isocaproate [cytosol] => 2-Hydroxy-Isocaproate [extracellular]

4232. Facilitated Diffusion via Aquaporin into Extracellular Space, EC 3.6.3.44
   methylamine [cytosol] <=> methylamine [extracellular]
   Genes: AQP8
   Evidence: PMID 15948717

4233. Transport via Proton Antiport (Ammonium Transporter Rh Type C Or Type B) into Extracellular Space
   H+ [cytosol] + methylamine [extracellular] <=> H+ [extracellular] + methylamine [cytosol]
   Genes: RHBG or RHCG

4234. Uptake via Octn2 Transporter into Extracellular Space
   Na+ [extracellular] + hexadecenoylcarnitine(9) [extracellular] => hexadecenoylcarnitine(9) [cytosol] + Na+ [cytosol]
   Genes: SLC1A5 or SLC22A5
   Evidence: PMID 9685390, 11306651

4235. Passive Diffusion into Extracellular Space
   hexadecenoylcarnitine(9) [cytosol] <=> hexadecenoylcarnitine(9) [extracellular]
   Evidence: PMID 26037250

4236. Transport As Vitamin D
   calcitriol [extracellular] => calcitriol [cytosol]
   Genes: NPC1L1 or SCARB1 or CD36

4237. Assumed Passive Diffusion into Extracellular Space
   calcitriol [cytosol] => calcitriol [extracellular]

4238. Transport of Apo B, Extracellular
   apoB100 [cytosol] => apoB100 [extracellular]

4239. Transport of Apo B, Extracellular
   apoB100 [extracellular] => apoB100 [cytosol]

4240. Transport of Apo C1, Extracellular
   apoC1 [cytosol] => apoC1 [extracellular]

4241. Transport of Apo C1, Extracellular
   apoC1 [extracellular] => apoC1 [cytosol]

4242. Transport of Apo C2, Extracellular
   apoC2 [cytosol] => apoC2 [extracellular]

4243. Transport of Apo C2, Extracellular
   apoC2 [extracellular] => apoC2 [cytosol]

4244. Transport of Apo C3, Extracellular
   apoC3 [cytosol] => apoC3 [extracellular]

4245. Transport of Apo C3, Extracellular
   apoC3 [extracellular] => apoC3 [cytosol]

4246. Transport of Apo E, Extracellular
   apoE [cytosol] => apoE [extracellular]

4247. Transport of Apo E, Extracellular
   apoE [extracellular] => apoE [cytosol]